Shewanella_baltica_S4_bc04_testmultiplegenomes (TheMEMOLab/SalmonMicrobialGenomeAtlas_SMGA): Nitrogen metabolism
Organism: Shewanella baltica
4 reactions and 3 genes.

1. carbamate hydro-lyase (CBMTHL2)
   Carbamate + 2 H+ ⇌ CO2 + Ammonium  (cytosol)

2. NADH:hydroxylamine oxidoreductase (HAMNOR)
   H2O + NAD+ + Ammonium ⇌ 2 H+ + Hydroxylamine + NADH  (cytosol)
   Genes: Shewanella_baltica_S4_bc04__testmultiplegenomes.RAST.CDS.4214 or Shewanella_baltica_S4_bc04__testmultiplegenomes.RAST.CDS.4215

3. nitric oxide dioxygenase (NODOx), EC 1.14.12.17
   NADH + 2 Nitric oxide + 2 O2 → H+ + NAD+ + 2 Nitrate  (cytosol)
   Genes: Shewanella_baltica_S4_bc04__testmultiplegenomes.RAST.CDS.4461

4. nitric oxide dioxygenase (NODOy), EC 1.14.12.17
   NADPH + 2 Nitric oxide + 2 O2 → H+ + NADP+ + 2 Nitrate  (cytosol)
   Genes: Shewanella_baltica_S4_bc04__testmultiplegenomes.RAST.CDS.4461